Path2Models BMID000000142577: Pentose and glucuronate interconversions
Organism: Listeria monocytogenes SLCC2540
6 reactions and 9 genes.
The model assigns no subsystems; reactions are grouped by the KEGG pathway of their KEGG reaction, so a group may be only a fragment of its pathway. Arrows are two-way because the pipeline did not curate directions.

- D-xylulose 5-phosphate(2-) <=> D-ribulose 5-phosphate(2-) in the intracellular. D-Ribulose-5-phosphate 3-epimerase (EC 5.1.3.1), encoded by LMOSLCC2540_0505 or LMOSLCC2540_0511 or LMOSLCC2540_1900 or LMOSLCC2540_2700 or LMOSLCC2540_2702. KEGG R01529.
- H(+) + NADH(2-) + D-ribulose 5-phosphate(2-) <=> D-ribitol 5-phosphate(2-) + NAD(+) in the intracellular. D-Ribitol-5-phosphate:NAD+ 2-oxidoreductase (EC 1.1.1.137), encoded by LMOSLCC2540_1084. KEGG R01524.
- H(+) + D-ribulose 5-phosphate(2-) + NADPH <=> D-ribitol 5-phosphate(2-) + NADP(+) in the intracellular. D-Ribitol-5-phosphate:NADP+ 2-oxidoreductase (EC 1.1.1.137), encoded by LMOSLCC2540_1084. KEGG R01525.
- H(+) + diphosphate(3-) + UDP-D-glucose(2-) <=> H(+) + UTP (3-) + alpha-D-glucose 1-phosphate(2-) in the intracellular. UTP:alpha-D-glucose-1-phosphate uridylyltransferase (EC 2.7.7.9), encoded by LMOSLCC2540_1074. KEGG R00289.
- ATP + L-Xylulose <=> ADP + L-Xylulose 1-phosphate in the intracellular. ATP:L-xylulose 1-phosphotransferase (EC 2.7.1.5), encoded by LMOSLCC2540_2899. KEGG R01902.
- H(+) + glycolaldehyde + glycerone phosphate <=> L-Xylulose 1-phosphate in the intracellular. L-xylulose 1-phosphate glycolaldehyde-lyase (glycerone-phosphate-forming) (EC 4.1.2.19), encoded by LMOSLCC2540_2897. KEGG R01785.